Naphthalene degradation - Zymomonas mobilis subsp. mobilis ZM4
KEGG pathway zmo00626
Organism: Zymomonas mobilis subsp. mobilis ZM4 (Prokaryotes > Bacteria > Alphaproteobacteria > Zymomonas)
Genes are placed on KEGG's reference pathway by orthology. The organism may not use every step.
Class: Metabolism > Xenobiotics biodegradation and metabolism

Reactions
* 1-Hydroxymethylnaphthalene => 1-Naphthaldehyde. 1-Hydroxymethylnaphthalene + NAD+ <=> 1-Naphthaldehyde + NADH + H+ (R06917, EC 1.1.1.1). Catalysed by S-(hydroxymethyl)glutathione dehydrogenase / alcohol dehydrogenase: ZMO1722; alcohol dehydrogenase, propanol-preferring: ZMO1236; alcohol dehydrogenase: ZMO1596.
* (2-Naphthyl)methanol => 2-Naphthaldehyde. (2-Naphthyl)methanol + NAD+ <=> 2-Naphthaldehyde + NADH + H+ (R06927, EC 1.1.1.1). Catalysed by S-(hydroxymethyl)glutathione dehydrogenase / alcohol dehydrogenase: ZMO1722; alcohol dehydrogenase, propanol-preferring: ZMO1236; alcohol dehydrogenase: ZMO1596.
